Path2Models BMID000000140849: Tryptophan metabolism
Organism: Alicyclobacillus acidocaldarius (strain Tc-4-1)
13 reactions and 14 genes.
The model assigns no subsystems; reactions are grouped by the KEGG pathway of their KEGG reaction, so a group may be only a fragment of its pathway. Arrows are two-way because the pipeline did not curate directions.

1. Acetyl-CoA:acetyl-CoA C-acetyltransferase, EC 2.3.1.16, 2.3.1.9
   CoA + acetoacetyl-CoA(4-) <=> 2 acetyl-CoA(4-)  (intracellular)
   Genes: TC41_2178
   KEGG R00238

2. 2-Amino-3-carboxymuconate semialdehyde carboxy-lyase, EC 4.1.1.45
   2 H(+) + cis,cis-2-amino-3-(3-oxoprop-1-enyl)but-2-enedioate <=> CO(2) + 2-aminomuconic 6-semialdehyde  (intracellular)
   Genes: TC41_1512
   KEGG R04323

3. 2-Aminomuconate semialdehyde:NAD+ 6-oxidoreductase, EC 1.2.1.32
   H2O + 2-aminomuconic 6-semialdehyde + NAD(+) <=> 2 H(+) + NADH(2-) + 2-Aminomuconate  (intracellular)
   Genes: TC41_1518
   KEGG R03889

4. (S)-3-Hydroxybutanoyl-CoA:NAD+ oxidoreductase, EC 1.1.1.157, 1.1.1.211, 1.1.1.35
   H(+) + NADH(2-) + acetoacetyl-CoA(4-) <=> (S)-3-hydroxybutanoyl-CoA(4-) + NAD(+)  (intracellular)
   Genes: TC41_1488 or TC41_1172 or TC41_1835
   KEGG R01975

5. (S)-3-Hydroxybutanoyl-CoA hydro-lyase, EC 4.2.1.-, 4.2.1.116, 4.2.1.17, 4.2.1.55
   H2O + crotonoyl-CoA(4-) <=> (S)-3-hydroxybutanoyl-CoA(4-)  (intracellular)
   Genes: TC41_3127
   KEGG R03026

6. 2-oxoadipate dehydrogenase complex, EC 1.2.1.52, 1.2.4.2, 1.8.1.4, 2.3.1.61
   CoA + 2-oxoadipate(2-) + NAD(+) <=> NADH(2-) + CO(2) + glutaryl-CoA(5-)  (intracellular)
   Genes: TC41_2266
   KEGG R01933

7. Indole-3-acetaldehyde:NAD+ oxidoreductase, EC 1.2.1.3
   H2O + indole-3-acetaldehyde + NAD(+) <=> 2 H(+) + NADH(2-) + indole-3-acetate  (intracellular)
   Genes: TC41_0430
   KEGG R02678

8. Indole-3-acetamide amidohydrolase, EC 3.5.1.4
   H2O + indole-3-acetamide <=> NH4(+) + indole-3-acetate  (intracellular)
   Genes: TC41_0297 or TC41_0753 or TC41_0903 or TC41_2589
   KEGG R03096

9. 5-Hydroxyindoleacetaldehyde:NAD+ oxidoreductase, EC 1.2.1.3
   2 H(+) + NADH(2-) + (5-hydroxyindol-3-yl)acetate <=> (5-hydroxyindol-3-yl)acetaldehyde + H2O + NAD(+)  (intracellular)
   Genes: TC41_0430
   KEGG R04903

10. 5-hydroxyindoleacetaldehyde:oxygen oxidoreductase, EC 1.2.3.1
   H(+) + (5-hydroxyindol-3-yl)acetate + hydrogen peroxide <=> (5-hydroxyindol-3-yl)acetaldehyde + H2O + dioxygen  (intracellular)
   Genes: TC41_0430
   KEGG R04904

11. N-Formylanthranilate amidohydrolase, EC 3.5.1.9
   H2O + N-formylanthranilate <=> H(+) + anthranilate + formate  (intracellular)
   Genes: TC41_2842
   KEGG R00988

12. N-Formyl-L-kynurenine amidohydrolase, EC 3.5.1.9
   H(+) + L-kynurenine zwitterion + formate <=> N-formyl-L-kynurenine zwitterion + H2O  (intracellular)
   Genes: TC41_2842
   KEGG R01959

13. Aryl-formylamine amidohydrolase, EC 3.5.1.9
   H2O + 5-hydroxy-N-formylkynurenine <=> H(+) + 5-hydroxy-L-kynurenine + formate  (intracellular)
   Genes: TC41_2842
   KEGG R04911

Genes: TC41_1488, TC41_1172, TC41_1835, TC41_2178, TC41_2842, TC41_2266, TC41_1518, TC41_1512, TC41_0430, TC41_0297, TC41_0753, TC41_0903, TC41_2589, TC41_3127